KBase model GCF_000008345.1: Transport, Inner Membrane
Organism: Cutibacterium acnes KPA171202
26 reactions and 42 genes.
The model file names no subsystems; reactions are grouped by the subsystem or pathway that their identifiers have in BiGG, VMH, KEGG or MetaCyc, so a group may be only a fragment of its pathway.

reaction | equation | compartment | EC | gene rule | PMID
rxn10147_c0: Cob(1)alamin transport via ABC system | H2O [cytosol] + ATP [cytosol] + Cbl [extracellular space] → ADP [cytosol] + Phosphate [cytosol] + H+ [cytosol] + Cbl [cytosol] | several | 3.6.3.33 | PPA_RS00535 and PPA_RS00530 | -
rxn05569_c0: D-glucosamine transport via PEP:Pyr PTS | Phosphoenolpyruvate [cytosol] + GLUM [extracellular space] ⇌ Pyruvate [cytosol] + D-Glucosamine phosphate [cytosol] | several | - | PPA_RS01795 | -
rxn05560_c0: D-fructose transport via PEP:Pyr PTS | Phosphoenolpyruvate [cytosol] + D-Fructose [extracellular space] ⇌ Pyruvate [cytosol] + D-fructose-1-phosphate [cytosol] | several | - | PPA_RS11290 and PPA_RS00730 and PPA_RS01795 | -
rxn05617_c0: mannitol transport via PEP:Pyr PTS | Phosphoenolpyruvate [cytosol] + D-Mannitol [extracellular space] ⇌ Pyruvate [cytosol] + D-mannitol-1-phosphate [cytosol] | several | - | PPA_RS01795 | -
rxn05607_c0: maltose transport via PEP:Pyr PTS | Phosphoenolpyruvate [cytosol] + Maltose [extracellular space] ⇌ Pyruvate [cytosol] + maltose-6-phosphate [cytosol] | several | - | PPA_RS01795 | -
rxn05655_c0: sucrose transport via PEP:Pyr PTS | Phosphoenolpyruvate [cytosol] + Sucrose [extracellular space] ⇌ Pyruvate [cytosol] + 6-Phosphosucrose [cytosol] | several | - | PPA_RS01795 | -
rxn05567_c0: Galactitol transport via PEP:Pyr PTS | Phosphoenolpyruvate [cytosol] + Dulcose [extracellular space] ⇌ Pyruvate [cytosol] + Galactitol 1-phosphate [cytosol] | several | - | PPA_RS00115 and PPA_RS01795 and PPA_RS01865 and PPA_RS01870 and PPA_RS00110 and PPA_RS01820 | -
rxn05485_c0: N-Acetyl-D-glucosamine transport via PEP:Pyr PTS | Phosphoenolpyruvate [cytosol] + N-Acetyl-D-glucosamine [extracellular space] ⇌ Pyruvate [cytosol] + N-Acetyl-D-glucosamine 6-phosphate [cytosol] | several | - | PPA_RS01515 and PPA_RS03455 and PPA_RS01795 | -
rxn05501_c0: arbutin transport via PEP:Pyr PTS | Phosphoenolpyruvate [cytosol] + Ursin [extracellular space] ⇌ Pyruvate [cytosol] + Arbutin-6P [cytosol] | several | - | PPA_RS05595 and PPA_RS01795 | -
rxn10184_c0: D-sorbitol transport via PEP:Pyr PTS | Phosphoenolpyruvate [cytosol] + Sorbitol [extracellular space] ⇌ Pyruvate [cytosol] + Sorbitol 6-phosphate [cytosol] | several | - | PPA_RS01795 and PPA_RS07500 and PPA_RS01815 and PPA_RS07495 and PPA_RS07505 | -
rxn05610_c0: D-mannose transport via PEP:Pyr PTS | Phosphoenolpyruvate [cytosol] + D-Mannose [extracellular space] ⇌ Pyruvate [cytosol] + D-mannose-6-phosphate [cytosol] | several | - | PPA_RS11295 and PPA_RS01795 | -
rxn05226_c0: D-glucose transport via PEP:Pyr PTS | D-Glucose [extracellular space] + Phosphoenolpyruvate [cytosol] ⇌ Pyruvate [cytosol] + D-glucose-6-phosphate [cytosol] | several | - | PPA_RS01510 or (PPA_RS01510 and PPA_RS01795) | -
rxn02005_c0: trehalose transport via PEP:Pyr PTS | Phosphoenolpyruvate [cytosol] + TRHL [extracellular space] ⇌ Pyruvate [cytosol] + Trehalose 6-phosphate [cytosol] | several | - | PPA_RS01795 | -
rxn05158_c0: ATP phosphohydrolase (glycerol-3-phosphate-importing) | H2O [cytosol] + ATP [cytosol] + Glycerol-3-phosphate [extracellular space] → ADP [cytosol] + Phosphate [cytosol] + H+ [cytosol] + Glycerol-3-phosphate [cytosol] | several | 3.6.3.20, 7.6.2.j | PPA_RS02005 | -
rxn10131_c0: arginine/ornithine antiporter | L-Arginine [extracellular space] + Ornithine [cytosol] ⇌ L-Arginine [cytosol] + Ornithine [extracellular space] | several | - | PPA_RS05120 and PPA_RS06835 and PPA_RS03000 | -
rxn05219_c0: nonpolar-amino-acid-transporting ATPase | H2O [cytosol] + ATP [cytosol] + L-Methionine [extracellular space] → ADP [cytosol] + Phosphate [cytosol] + L-Methionine [cytosol] + H+ [cytosol] | several | 3.6.3.22 | PPA_RS08875 and PPA_RS08885 | -
rxn05183_c0: D-methionine transport via ABC system | H2O [cytosol] + ATP [cytosol] + D-Methionine [extracellular space] → ADP [cytosol] + Phosphate [cytosol] + H+ [cytosol] + D-Methionine [cytosol] | several | 7.4.2.j | PPA_RS08875 and PPA_RS08885 | -
rxn05608_c0: ATP phosphohydrolase (disaccharide-importing) | H2O [cytosol] + ATP [cytosol] + Amylotriose [extracellular space] → ADP [cytosol] + Phosphate [cytosol] + H+ [cytosol] + Amylotriose [cytosol] | several | 3.6.3.18 | PPA_RS07835 and PPA_RS02035 and PPA_RS08380 and PPA_RS08385 and PPA_RS07830 and PPA_RS07825 | -
rxn05566_c0: D-galactose transport in via proton symport | H+ [extracellular space] + Galactose [extracellular space] ⇌ H+ [cytosol] + Galactose [cytosol] | several | - | PPA_RS06120 | -
rxn05170_c0: Maltose-ABC transport | H2O [cytosol] + ATP [cytosol] + Maltose [extracellular space] → ADP [cytosol] + Phosphate [cytosol] + H+ [cytosol] + Maltose [cytosol] | several | 3.6.3.18, 3.6.3.19, 3.A.1.1.- | PPA_RS07835 and PPA_RS02035 and PPA_RS08380 and PPA_RS08385 and PPA_RS07830 and PPA_RS07825 | -
rxn05181_c0: Glycine betaine transport via ABC system | H2O [cytosol] + ATP [cytosol] + BET [extracellular space] → ADP [cytosol] + Phosphate [cytosol] + H+ [cytosol] + BET [cytosol] | several | 3.A.1.12.- | (PPA_RS07465 and PPA_RS02065) or PPA_RS02050 or PPA_RS02055 | -
rxn05165_c0: nonpolar-amino-acid-transporting ATPase | H2O [cytosol] + ATP [cytosol] + L-Proline [extracellular space] → ADP [cytosol] + Phosphate [cytosol] + H+ [cytosol] + L-Proline [cytosol] | several | 3.6.3.22 | (PPA_RS07465 and PPA_RS02065) or PPA_RS02050 | -
rxn05618_c0: manganese transport in via proton symport | Mn2+ [extracellular space] + H+ [extracellular space] → Mn2+ [cytosol] + H+ [cytosol] | several | 2.A.55.-.- | PPA_RS10180 | -
rxn05160_c0: monosaccharide-transporting ATPase | H2O [cytosol] + ATP [cytosol] + D-Ribose [extracellular space] → ADP [cytosol] + Phosphate [cytosol] + H+ [cytosol] + D-Ribose [cytosol] | several | 3.6.3.17 | PPA_RS00075 and PPA_RS00095 and PPA_RS00085 and PPA_RS00080 | -
rxn10174_c0: maltohexaose transport via ABC system | H2O [cytosol] + ATP [cytosol] + Maltohexaose [extracellular space] → ADP [cytosol] + Phosphate [cytosol] + H+ [cytosol] + Maltohexaose [cytosol] | several | - | (PPA_RS07830 and PPA_RS08380) or (PPA_RS07835 and PPA_RS02035 and PPA_RS08385) or PPA_RS07825 | -
rxn05177_c0: thiamine transport via ABC system | H2O [cytosol] + ATP [cytosol] + Thiamin [extracellular space] → ADP [cytosol] + Phosphate [cytosol] + H+ [cytosol] + Thiamin [cytosol] | several | 7.6.2.p | PPA_RS00805 | -

Genes: PPA_RS00535, PPA_RS00530, PPA_RS01795, PPA_RS11290, PPA_RS00730, PPA_RS02005, PPA_RS05120, PPA_RS06835, PPA_RS03000, PPA_RS08875, PPA_RS08885, PPA_RS00115, PPA_RS01865, PPA_RS01870, PPA_RS00110, PPA_RS01820, PPA_RS01515, PPA_RS03455, PPA_RS05595, PPA_RS07835, PPA_RS02035, PPA_RS08380, PPA_RS08385, PPA_RS07830, PPA_RS07825, PPA_RS07500, PPA_RS01815, PPA_RS07495, PPA_RS07505, PPA_RS06120, PPA_RS11295, PPA_RS07465, PPA_RS02065, PPA_RS02050, PPA_RS02055, PPA_RS10180, PPA_RS01510, PPA_RS00075, PPA_RS00095, PPA_RS00085, PPA_RS00080, PPA_RS00805